AGORA2 Enterococcus faecalis Fly 2: Vitamin B2 metabolism
Organism: Enterococcus faecalis Fly 2
6 reactions and 6 genes.

- 4 Fe2+ + 4 H+ + O2 → 4 Fe3+ + 2 H2O in the cytosol. Ferroxidase (EC 1.16.3.1), encoded by WOC_RS15780.
- ATP + GTP → AMP + Guanosine 3-diphosphate 5-triphosphate + H+ in the cytosol. GTP diphosphokinase (EC 2.7.6.5), encoded by WOC_RS11570 or WOC_RS13630.
- H2O + NMN → phosphate + N-Ribosylnicotinamide in the cytosol. 5-Nucleotidase (dTMP) (EC 3.1.3.35, 3.1.3.5, 3.1.3.89), encoded by WOC_RS03810.
- 5-Amino-6-(5-phosphoribitylamino)uracil + H2O → 4-(1-D-Ribitylamino)-5-aminouracil + phosphate in the cytosol. pyrimidine phosphatase (EC 3.1.3.-), encoded by 1169303.3.858.peg.
- ATP + Riboflavin → ADP + FMN + H+ in the cytosol. Riboflavin Kinase (EC 2.7.1.26), encoded by 1169303.3.1121_17_19.peg.
- ATP + FMN + H+ → FAD + Diphosphate in the cytosol. FMN Adenylyltransferase (EC 2.7.7.2), encoded by 1169303.3.1121_17_19.peg.